Geobacter (QCSB/FEM_GEM): Reactions with no subsystem
Organism: Geobacter sulfurreducens PCA
153 reactions and 123 genes.

- 4-Hydroxybenzoyl-CoA + H2O <=> 4-Hydroxybenzoate + CoA + H+ in the cytosol. 4-hydroxybenzoyl-CoA thioesterase, encoded by 4HBTE.
- Adenosine 5'-phosphosulfate + Reduced thioredoxin <=> 2 H+ + AMP + Sulfite + Oxidized thioredoxin in the cytosol. adenosine 5'-phosphosulfate reductase;, encoded by APSPT.
- 2-Oxoglutarate + L-Aspartate <=> L-Glutamate + Oxaloacetate in the cytosol. aspartate transaminase, encoded by GSU1061_or_GSU0084_or_GSU1242.
- 13.0739 H2O + 46.7188 ATP + 0.021846 2-Oxoglutarate + 0.17934 L-Glutamate + 0.28382 Diphosphate + 0.064653 GTP + 0.056687 NADPH + 0.022284 D-Alanine + 0.37235 L-Alanine + 0.20158 L-Arginine + 0.16427 L-Aspartate + 0.022284 meso-2,6-Diaminoheptanedioate + 0.017701 NAD+ + 0.017701 Phosphoenolpyruvate + 0.021391 tetradecanoate (C14:0) + 0.0013072 Fatty acid (Iso-C14:0) + 0.062391 Fatty acid (Iso-C15:0) + 0.0027333 Fatty acid (Anteiso-C15:0) + 0.011171 Fatty acid (Iso-C17:1) + 0.19196 Glyceraldehyde 3-phosphate + 0.043314 UTP + 0.011801 UDPglucose + 0.47186 L-Serine + 0.4175 Glycine + 0.061393 Ammonium + 0.022284 D-Glutamate + 0.17934 L-Glutamine + 0.19799 L-Isoleucine + 0.22196 K+ + 0.30703 L-Leucine + 0.031978 Mg + 0.040129 CTP + 0.020715 dTTP + 0.020715 dGTP + 0.020715 dCTP + 0.020714 dATP + 0.026552 D-Glucose 6-phosphate + 0.017701 3-Phospho-D-glycerate + 0.12625 L-Phenylalanine + 0.15064 L-Proline + 0.017701 alpha-D-Ribose 5-phosphate + 0.23386 L-Lysine + 0.17288 L-Threonine + 0.093973 L-Tyrosine + 0.034085 UDP-N-acetyl-D-glucosamine + 0.28838 L-Valine + 0.226 hexadecanoate (n-C16:0) + 0.2769 hexadecenoate (n-C16:1) + 0.023114 octadecenoate (n-C18:1) + 0.16427 L-Asparagine + 0.00094053 Calcium + 0.10473 L-Methionine + 0.06241 L-Cysteine + 0.0038623 octadecanoate (n-C18:0) + 0.92593 Glycogen C6H10O5 + 0.064562 L-Histidine + 0.038737 L-Tryptophan + 0.022284 UDP-N-acetylmuramate => 46.7052 H+ + 46.6663 ADP + 0.056687 NADP+ + 46.7144 Phosphate + 0.017701 NADH in the cytosol. Biomass composition model for GS based on Final Data, encoded by agg_GS13m_2.
- GTP + Oxaloacetate => GDP + CO2 + Phosphoenolpyruvate in the cytosol. phosphoenolpyruvate carboxykinase (GTP), encoded by PPCKG.
- H2O + Phosphoenolpyruvate + D-Erythrose 4-phosphate => Phosphate + 2-Dehydro-3-deoxy-D-arabino-heptonate 7-phosphate in the cytosol. 3-deoxy-D-arabino-heptulosonate 7-phosphate synthetase, encoded by GSU2291_or_GSU3333_or_GSU3142.
- H+ + 2 NADPH + Folate <=> 2 NADP+ + 5,6,7,8-Tetrahydrofolate in the cytosol. dihydrofolate reductase, encoded by GSU0571.
- 5,6,7,8-Tetrahydrofolate + L-Serine <=> H2O + Glycine + 5,10-Methylenetetrahydrofolate in the cytosol. glycine hydroxymethyltransferase, encoded by GSU1607.
- 2 H+ + NADPH + 5,10-Methylenetetrahydrofolate => NADP+ + 5-Methyltetrahydrofolate in the cytosol. 5,10-methylenetetrahydrofolate reductase (NADP), encoded by GSU2974_or_GSU0860.
- 3-Dehydroquinate <=> H2O + 3-Dehydroshikimate in the cytosol. 3-dehydroquinate dehydratase, encoded by GSU2022.
- H+ + NADPH + 3-Dehydroshikimate <=> NADP+ + Shikimate in the cytosol. shikimate dehydrogenase, encoded by GSU1490.
- H+ + NADPH + 1-deoxy-D-xylulose 5-phosphate <=> NADP+ + 2-C-methyl-D-erythritol 4-phosphate in the cytosol. 1-deoxy-D-xylulose-5-phosphate reductoisomerase, encoded by GSU1915.
- CoA + ATP + Fatty acid (Iso-C14:0) <=> AMP + Diphosphate + Iso-C14:0 CoA in the cytosol. fatty-acid--CoA ligase (Iso-C14:0), encoded by FACOAL140(ISO).
- CoA + ATP + Fatty acid (Iso-C15:0) <=> AMP + Diphosphate + Iso-C15:0 CoA in the cytosol. fatty-acid--CoA ligase (Iso-C15:0), encoded by FACOAL150(ISO).
- CoA + ATP + Fatty acid (Anteiso-C15:0) <=> AMP + Diphosphate + Anteiso-C15:0 CoA in the cytosol. fatty-acid--CoA ligase (anteiso-C15:0), encoded by FACOAL150(anteiso).
- CoA + ATP + Fatty acid (iso-C16:0) <=> AMP + Diphosphate + Iso-C16:0 CoA in the cytosol. fatty-acid--CoA ligase (Iso-C16:0), encoded by FACOAL160(ISO).
- CoA + ATP + Fatty acid (Iso-C16:1) <=> AMP + Diphosphate + Iso-C16:1 CoA in the cytosol. fatty-acid--CoA ligase (Iso-C16:1), encoded by FACOAL161(ISO).
- CoA + ATP + Fatty acid (Iso-C17:0) <=> AMP + Diphosphate + Iso-C17:0 CoA in the cytosol. fatty-acid--CoA ligase (Iso-C17:0), encoded by FACOAL170(ISO).
- CoA + ATP + Fatty acid (Anteiso-C17:0) <=> AMP + Diphosphate + Anteiso-C17:0 CoA in the cytosol. fatty-acid--CoA ligase (anteiso-C17:0), encoded by FACOAL170(anteiso).
- CoA + ATP + Fatty acid (Iso-C17:1) <=> AMP + Diphosphate + Iso-C17:1 CoA in the cytosol. fatty-acid--CoA ligase (Iso-C17:1), encoded by FACOAL171(ISO).
- CoA + ATP + Fatty acid (Anteiso-C17:1) <=> AMP + Diphosphate + Anteiso-C17:1 CoA in the cytosol. fatty-acid--CoA ligase (anteiso-C17:1), encoded by FACOAL171(anteiso).
- Guanine + 5-Phospho-alpha-D-ribose 1-diphosphate <=> Diphosphate + GMP in the cytosol. guanine phosphoribosyltransferase, encoded by GUAPRTr.
- NAD+ + Palmitoyl-ACP (n-C16:0ACP) <=> H+ + NADH + Hexadecenoyl-ACP (n-C16:1ACP) in the cytosol. Hexadecanoyl-[acyl-carrier protein]:malonyl-CoA  C-acyltransferase, encoded by GSU1008.
- H2O + NADPH + Hexadecenoyl-ACP (n-C16:1ACP) => NADP+ + acyl carrier protein + hexadecanoate (n-C16:0) in the cytosol. Oleoyl-[acyl-carrier-protein] hydrolase, encoded by HDACPHL.
- H+ + acyl carrier protein + UDP-2,3-bis(3-hydroxytetradecanoyl)glucosamine <=> (3R)-3-Hydroxytetradecanoyl-[acyl-carrier protein] + UDP-3-O-(3-hydroxytetradecanoyl)-D-glucosamine in the cytosol. UDP-2,3-bis(3-hydroxytetradecanoyl)glucosamine  acyl transferase, encoded by GSU2266.
- (3R)-3-Hydroxytetradecanoyl-[acyl-carrier protein] => H2O + Tetradecenoyl-ACP (n-C14:1ACP) in the cytosol. (3R)-3-Hydroxytetradecanoyl-[acyl-carrier-protein] hydro-lyase, encoded by GSU2265_or_GSU0458.
- NAD+ + Myristoyl-ACP (n-C14:0ACP) <=> H+ + NADH + Tetradecenoyl-ACP (n-C14:1ACP) in the cytosol. Tetradecanoyl-[acyl-carrier protein]:malonyl-CoA  C-acyltransferase, encoded by GSU1008.
- H2O + NADPH + Tetradecenoyl-ACP (n-C14:1ACP) => NADP+ + tetradecanoate (C14:0) + acyl carrier protein in the cytosol. Oleoyl-[acyl-carrier-protein] hydrolase, encoded by TDACPHL.
- Acetyl-CoA + acyl carrier protein => CoA + Acetyl-ACP in the cytosol. Acetyl-CoA:[acyl-carrier-protein] S-acetyltransferase, encoded by GSU1601_or_GSU0290.
- H+ + Acetyl-ACP + Malonyl-[acyl-carrier protein] => CO2 + acyl carrier protein + Acetoacetyl-ACP in the cytosol. Acyl-[acyl-carrier-protein]:malonyl-[acyl-carrier-protein] C-acyltransferase (decarboxylating), encoded by GSU1601_or_GSU0290_or_GSU1605_or_GSU0460_or_GSU0459.
- acyl carrier protein + Malonyl-CoA => CoA + Malonyl-[acyl-carrier protein] in the cytosol. Malonyl-CoA:[acyl-carrier-protein] S-malonyltransferase, encoded by GSU1602_or_GSU0240.
- H+ + Malonyl-[acyl-carrier protein] + Butyryl-[acyl-carrier protein] => CO2 + acyl carrier protein + 3-Oxohexanoyl-[acyl-carrier protein] in the cytosol. Butyryl-[acyl-carrier protein]:malonyl-[acyl-carrier-protein]C-acyltransferase (decarboxylating), encoded by GSU1601_or_GSU0290_or_GSU1605_or_GSU0460_or_GSU0459.
- H+ + NADPH + 3-Oxohexanoyl-[acyl-carrier protein] => NADP+ + (R)-3-Hydroxyhexanoyl-[acp] in the cytosol. (3R)-3-Hydroxyhexanoyl-[acyl-carrier-protein]:NADP+ oxidoreductase, encoded by GSU1603_or_GSU0461.
- (R)-3-Hydroxyhexanoyl-[acp] => H2O + trans-Hex-2-enoyl-[acp] in the cytosol. (3R)-3-Hydroxyhexanoyl-[acyl-carrier-protein] hydro-lyase, encoded by GSU2265_or_GSU0458.
- H+ + NADH + trans-Hex-2-enoyl-[acp] => NAD+ + Hexanoyl-[acyl-carrier protein] in the cytosol. Hexanoyl-[acyl-carrier protein]:malonyl-CoA C-acyltransferase, encoded by GSU1008.
- H+ + Malonyl-[acyl-carrier protein] + Hexanoyl-[acyl-carrier protein] => CO2 + acyl carrier protein + 3-Oxooctanoyl-[acyl-carrier protein] in the cytosol. Hexanoyl-[acyl-carrier protein]:malonyl-[acyl-carrier-protein] C-acyltransferase, encoded by GSU1601_or_GSU0290_or_GSU1605_or_GSU0460_or_GSU0459.
- H+ + NADPH + 3-Oxooctanoyl-[acyl-carrier protein] => NADP+ + (R)-3-Hydroxyoctanoyl-[acyl-carrier protein] in the cytosol. (3R)-3-Hydroxyoctanoyl-[acyl-carrier-protein]:NADP+ oxidoreductase, encoded by GSU1603_or_GSU0461.
- (R)-3-Hydroxyoctanoyl-[acyl-carrier protein] => H2O + trans-Oct-2-enoyl-[acp] in the cytosol. ((3R)-3-Hydroxyoctanoyl-[acyl-carrier-protein] hydro-lyase, encoded by GSU2265_or_GSU0458.
- H+ + NADH + trans-Oct-2-enoyl-[acp] => NAD+ + Octanoyl-[acyl-carrier protein] in the cytosol. Octanoyl-[acyl-carrier protein]:malonyl-CoA C-acyltransferase, encoded by GSU1008.
- H+ + Malonyl-[acyl-carrier protein] + Octanoyl-[acyl-carrier protein] => CO2 + acyl carrier protein + 3-Oxodecanoyl-[acyl-carrier protein] in the cytosol. Octanoyl-[acyl-carrier protein]:malonyl-[acyl-carrier-protein]   C-acyltransferase (decarboxylating), encoded by GSU1601_or_GSU0290_or_GSU1605_or_GSU0460_or_GSU0459.
- H+ + NADPH + 3-Oxodecanoyl-[acyl-carrier protein] => NADP+ + (3R)-3-Hydroxydecanoyl-[acyl-carrier protein] in the cytosol. (3R)-3-Hydroxydecanoyl-[acyl-carrier-protein]:NADP+ oxidoreductase, encoded by GSU1603_or_GSU0461.
- (3R)-3-Hydroxydecanoyl-[acyl-carrier protein] => H2O + trans-Dec-2-enoyl-[acyl-carrier protein] in the cytosol. (3R)-3-Hydroxydecanoyl-[acyl-carrier-protein] hydro-lyase, encoded by GSU2265_or_GSU0458.
- H+ + NADH + trans-Dec-2-enoyl-[acyl-carrier protein] => NAD+ + Decanoyl-[acyl-carrier protein] in the cytosol. Decanoyl-[acyl-carrier protein]:malonyl-CoA  C-acyltransferase, encoded by GSU1008.
- H+ + Malonyl-[acyl-carrier protein] + Decanoyl-[acyl-carrier protein] => CO2 + acyl carrier protein + 3-Oxododecanoyl-[acyl-carrier protein] in the cytosol. Decanoyl-[acyl-carrier protein]:malonyl-[acyl-carrier-protein] C-acyltransferase, encoded by GSU1601_or_GSU0290_or_GSU1605_or_GSU0460_or_GSU0459.
- H+ + NADPH + 3-Oxododecanoyl-[acyl-carrier protein] => NADP+ + (R)-3-Hydroxydodecanoyl-[acyl-carrier protein] in the cytosol. 3R)-3-Hydroxydodecanoyl-[acyl-carrier-protein]:NADP+ oxidoreductase, encoded by GSU1603_or_GSU0461.
- (R)-3-Hydroxydodecanoyl-[acyl-carrier protein] => H2O + trans-Dodec-2-enoyl-[acyl-carrier protein] in the cytosol. (3R)-3-Hydroxydodecanoyl-[acyl-carrier-protein] hydro-lyase, encoded by GSU2265_or_GSU0458.
- H+ + NADH + trans-Dodec-2-enoyl-[acyl-carrier protein] => NAD+ + Dodecanoyl-ACP (n-C12:0ACP) in the cytosol. Dodecanoyl-[acyl-carrier protein]: malonyl-CoA  C-acyltransferase, encoded by GSU1008.
- H+ + Malonyl-[acyl-carrier protein] + Dodecanoyl-ACP (n-C12:0ACP) => CO2 + acyl carrier protein + 3-Oxotetradecanoyl-[acyl-carrier protein] in the cytosol. Dodecanoyl-[acyl-carrier-protein]:malonyl-[acyl-carrier-protein]  C-acyltransferase, encoded by GSU1601_or_GSU0290_or_GSU1605_or_GSU0460_or_GSU0459.
- H+ + NADPH + 3-Oxotetradecanoyl-[acyl-carrier protein] => NADP+ + (3R)-3-Hydroxytetradecanoyl-[acyl-carrier protein] in the cytosol. 3R)-3-Hydroxytetradecanoyl-[acyl-carrier-protein]:NADP+ oxidoreductase, encoded by GSU1603_or_GSU0461.
- UDP-N-acetyl-D-glucosamine + (3R)-3-Hydroxytetradecanoyl-[acyl-carrier protein] => acyl carrier protein + UDP-3-O-(3-hydroxytetradecanoyl)-N-acetylglucosamine in the cytosol. acyl-[acyl-carrier-protein]-UDP-N-acetylglucosamine O-acyltransferase, encoded by GSU2264_or_GSU0999.
- H+ + Myristoyl-ACP (n-C14:0ACP) + Malonyl-[acyl-carrier protein] => CO2 + acyl carrier protein + 3-Oxohexadecanoyl-[acp] in the cytosol. Tetradecanoyl-[acyl-carrier-protein]:malonyl-[acyl-carrier-protein]  C-acyltransferase, encoded by GSU1601_or_GSU0290_or_GSU1605_or_GSU0460_or_GSU0459.
- H+ + NADPH + 3-Oxohexadecanoyl-[acp] => NADP+ + (3R)-3-Hydroxypalmitoyl-[acyl-carrier protein] in the cytosol. (3R)-3-Hydroxypalmitoyl-[acyl-carrier-protein]:NADP+ oxidoreductase, encoded by GSU1603_or_GSU0461.
- (3R)-3-Hydroxypalmitoyl-[acyl-carrier protein] => H2O + Hexadecenoyl-ACP (n-C16:1ACP) in the cytosol. (3R)-3-Hydroxypalmitoyl-[acyl-carrier-protein] hydro-lyase, encoded by GSU2265_or_GSU0458.
- H+ + Palmitoyl-ACP (n-C16:0ACP) + Malonyl-[acyl-carrier protein] => CO2 + acyl carrier protein + 3-Oxooctadecanoyl-[acp] in the cytosol. Hexadecanoyl-[acyl-carrier-protein]:malonyl-[acyl-carrier-protein]  C-acyltransferase, encoded by GSU1601_or_GSU0290_or_GSU1605_or_GSU0460_or_GSU0459.
- H+ + NADPH + 3-Oxooctadecanoyl-[acp] => NADP+ + (3R)-3-Hydroxyoctadecanoyl-[acyl-carrier protein] in the cytosol. (3R)-3-Hydroxyoctadecanoyl-[acyl-carrier-protein]:NADP+ oxidoreductase, encoded by GSU1603_or_GSU0461.
- (3R)-3-Hydroxyoctadecanoyl-[acyl-carrier protein] => H2O + trans-Octadec-2-enoyl-[acyl-carrier-protein] in the cytosol. (3R)-3-Hydroxyoctadecanoyl-[acyl-carrier-protein] hydro-lyase, encoded by GSU2265_or_GSU0458.
- H+ + NADH + trans-Octadec-2-enoyl-[acyl-carrier-protein] => NAD+ + Octadecanoyl-ACP (n-C18:0ACP) in the cytosol. Octadecanoyl-[acyl-carrier protein]:malonyl-CoA  C-acyltransferase, encoded by GSU1008.
- H2O + Octadecanoyl-ACP (n-C18:0ACP) => H+ + acyl carrier protein + octadecanoate (n-C18:0) in the cytosol. Oleoyl-[acyl-carrier-protein] hydrolase, encoded by ODACPHL.
- H+ + NADPH + Acetoacetyl-ACP => NADP+ + (3R)-3-Hydroxybutanoyl-[acyl-carrier protein] in the cytosol. (3R)-3-Hydroxybutanoyl-[acyl-carrier protein]:NADP+ oxidoreductase, encoded by GSU1603_or_GSU0461.
- (3R)-3-Hydroxybutanoyl-[acyl-carrier protein] => H2O + But-2-enoyl-[acyl-carrier protein] in the cytosol. (3R)-3-Hydroxybutanoyl-[acyl-carrier-protein] hydro-lyase, encoded by GSU2265_or_GSU0458.
- H+ + NADH + But-2-enoyl-[acyl-carrier protein] => NAD+ + Butyryl-[acyl-carrier protein] in the cytosol. Butyryl-[acyl-carrier protein]:malonyl-CoA C-acyltransferase, encoded by GSU1008.
- 2-Hydroxyglutaryl-CoA <=> H2O + Glutaconyl-1-CoA in the cytosol. 2-hydroxyglutaryl-CoA dehydratase, encoded by HGCOAD.
- ADP + Propanoyl phosphate <=> ATP + Propionate in the cytosol. Propionate kinase, encoded by PPAK.
- Hydrogen sulfide + Sulfur <=> Disulfide in the extracellular space. Poly sulfide formation (first step), encoded by PSULF.
- Disulfide => in the extracellular space. Disulfide exchange, encoded by EX_ss(e).
- Glyceraldehyde 3-phosphate + Sedoheptulose 7-phosphate <=> D-Fructose 6-phosphate + D-Erythrose 4-phosphate in the cytosol. transaldolase, encoded by GSU2977.
- 4 H2O + 4 ATP + 4 L-Glutamine + Adenosyl cobyrinate diamide => 4 H+ + 4 ADP + 4 L-Glutamate + 4 Phosphate + adenosyl-cobyric acid in the cytosol. adenosylcobyric acid synthase, encoded by GSU2992.
- 1-Aminopropan-2-ol + adenosyl-cobyric acid => H2O + Adenosyl cobinamide in the cytosol. adenosylcobinamide-phosphate synthase, encoded by GSU2990.
- ATP + Adenosyl cobinamide => H+ + ADP + Adenosyl cobinamide phosphate in the cytosol. Adenosyl cobinamide kinase, encoded by GSU3010.
- N6-(1,2-Dicarboxyethyl)-AMP => AMP + Fumarate in the cytosol. adenylosuccinate lyase, encoded by GSU1632.
- (S)-2-[5-Amino-1-(5-phospho-D-ribosyl)imidazole-4-carboxamido]succinate => 5-Amino-1-(5-Phospho-D-ribosyl)imidazole-4-carboxamide + Fumarate in the cytosol. adenylosuccinate lyase, encoded by GSU1632.
- CoA + 2-Oxoglutarate + NAD+ => CO2 + NADH + Succinyl-CoA in the cytosol. 2-oxoglutarate dehydrogenase, encoded by GSU2588_or_GSU1315_or_GSU2446_or_GSU2449_or_GSU2448.
- Acetate + Succinyl-CoA => Acetyl-CoA + Succinate in the cytosol. acetate CoA-transferase, encoded by GSU0490.
- H2O + Acetyl-CoA + 2,3,4,5-Tetrahydrodipicolinate <=> CoA + N-Acetyl-L-2-amino-6-oxopimelate in the cytosol. apolipoprotein N-acyl transferase, encoded by GSU2281.
- Acetyl-CoA + L-Homoserine <=> CoA + O-Acetyl-L-homoserine in the cytosol. Acetyl-CoA:L-homoserine O-acetyltransferase, encoded by GSU2462.
- O-Acetyl-L-homoserine + Hydrogen sulfide <=> Acetate + L-Homocysteine in the cytosol. O-Acetyl-L-homoserine acetate-lyase (adding methanethiol), encoded by GSU2425_or_GSU1183.
- L-Glutamine + Chorismate => H+ + L-Glutamate + Pyruvate + Anthranilate in the cytosol. anthranilate synthase, encoded by GSU2381_or_GSU2382_or_GSU2383.
- H2O + 3-Fumarylpyruvate => H+ + Pyruvate + Fumarate in the cytosol. 3-Fumarylpyruvate acylhydrolase, encoded by APYRH.
- Dethiobiotin + 2 Sulfur => H+ + Hydrogen sulfide + Biotin in the cytosol. Biotin synthase, encoded by GSU1584.
- NAD+ + 2-Carboxy-2,3-dihydro-5,6-dihydroxyindole => CO2 + NADH + 5,6-Dihydroxyindole in the cytosol. Carboxynorspermidine decarboxylase, encoded by CBSDC.
- NADH + 2 Cob(II)yrinate a,c diamide => H+ + NAD+ + 2 Cob(I)yrinate a,c diamide in the cytosol. cob(II)yrinic acid a,c-diamide reductase, encoded by CO2DAMR.
- H2O + Creatinine => Creatine in the cytosol. creatininase, encoded by GSU1722.
- H2O + H+ + dCMP => Ammonium + dUMP in the cytosol. dCMP deaminase, encoded by DCMPDA2ir.
- H2O + H+ + CMP => Ammonium + UMP in the cytosol. dCMP deaminase (CMP), encoded by DCMPDA3ir.
- H2O + dGTP => Inorganic triphosphate + Deoxyguanosine in the cytosol. dGTPase, encoded by GSU1246.
- 4-Aminobenzoate + 2-Amino-4-hydroxy-6-hydroxymethyl-7,8-dihydropteridine => H2O + Dihydropteroate in the cytosol. dihydropteroate synthase, encoded by GSU1808.
- CTP + 3-Deoxy-D-manno-2-octulosonate => Diphosphate + CMP-3-deoxy-D-manno-octulosonate in the cytosol. 3-deoxy-manno-octulosonate cytidylyltransferase, encoded by GSU1896.
- S-Adenosyl-L-methionine + 2-Octaprenyl-3-methyl-5-hydroxy-6-methoxy-1,4-benzoquinone => S-Adenosyl-L-homocysteine + Ubiquinone-8 in the cytosol. 3-demethylubiquinone-8 3-O-methyltransferase (ubiquinone 8), encoded by DMUQ8M.
- H2O + Polyphosphate => H+ + Phosphate in the cytosol. exopolyphosphatase, encoded by GSU2559.
- CoA + ATP + hexadecenoate (n-C16:1) => AMP + Diphosphate + Hexadecenoyl-CoA (n-C16:1CoA) in the cytosol. fatty-acid--CoA ligase (hexadecenoate), encoded by FACOAL161i.
- NADP+ + D-Glucose => H+ + NADPH + D-Glucono-1,5-lactone in the cytosol. glucose 1-dehydrogenase (NADP), encoded by GSU0696.
- H2O + NADP+ + Glyceraldehyde 3-phosphate => 2 H+ + NADPH + 3-Phospho-D-glycerate in the cytosol. glyceraldehyde-3-phosphate dehydrogenase (NADP), encoded by GSU1108.
- GDP-D-mannose => H2O + GDP-4-dehydro-6-deoxy-D-mannose in the cytosol. GDPmannose 4,6-dehydratase, encoded by GSU0626.
- ATP + Ammonium + Undecaprenyl-diphospho-N-acetylmuramoyl-(N-acetylglucosamine)-L-alanyl-D-glutamyl-meso-2,6-diaminopimeloyl-D-alanyl-D-alanine => H+ + ADP + Phosphate + Undecaprenyl-diphospho-N-acetylmuramoyl-(N-acetylglucosamine)-L-alanyl-D-glutaminyl-meso-2,6-diaminopimeloyl-D-alanyl-D-alanine in the cytosol. glutamine synthetase (uaagmda), encoded by GLNSP3i.
- H2O + ATP + L-Glutamine + L-Glutamyl-tRNA(Glu) => H+ + ADP + L-Glutamate + Phosphate + L-Glutaminyl-tRNA(Gln) in the cytosol. glutaminyl-tRNA synthase (glutamine-hydrolysing), encoded by GLUADT.
- Glycolate + O2 => Hydrogen peroxide + Glyoxylate in the cytosol. glycolate oxidase, encoded by GLYCTO10.
- H2O + NAD+ + L-Glutamate 5-semialdehyde => 2 H+ + L-Glutamate + NADH in the cytosol. L-glutamate 5-semialdehyde dehydrogenase, encoded by GSU3395.
- Isopentenyl diphosphate + all-trans-Heptaprenyl diphosphate => Diphosphate + all-trans-Octaprenyl diphosphate in the cytosol. trans-heptaprenyltranstransferase, encoded by GSU1317.
- FAD + L-Hydroxyproline => H+ + L-1-Pyrroline-3-hydroxy-5-carboxylate + FADH2 in the cytosol. 1-pyrroline-5-carboxylate dehydrogenase, encoded by GSU3395.
- H2O + dITP => Diphosphate + dIMP in the cytosol. dITP pyrophosphatase, encoded by ITPASE.
- NAD+ + L-Malate => Pyruvate + CO2 + NADH in the cytosol. malic enzyme (NAD), encoded by GSU2308.
- H2O + cis-2-Methylaconitate => Methylisocitrate in the cytosol. 2-methylisocitrate hydratase, encoded by MICITH.
- CTP + N-Acetylneuraminate => Diphosphate + CMP-N-acetylneuraminate in the cytosol. N-acylneuraminate cytidylyltransferase (acetyl), encoded by GSU1972.
- H+ + NADH + Ubiquinone-8 => NAD+ + Ubiquinol-8 in the cytosol. NADH dehydrogenase (ubiquinone-8 ), encoded by NADH12.
- H+ + ATP + Nicotinate D-ribonucleotide => Diphosphate + Deamino-NAD+ in the cytosol. nicotinate-nucleotide adenylyltransferase, encoded by GSU3210.
- Riboflavin => 5,6-Dimethylbenzimidazole + Unknown Product in the cytosol. nicotinate-nucleotide-dimethylbenzimidazole phosphoribosyltransferase, encoded by GSU3009.
- H+ + CTP + 1,2-Diacyl-sn-glycerol 3-phosphate => Diphosphate + CDPdiacylglycerol in the cytosol. phosphatidate cytidylyltransferase, encoded by GSU1916.
- sn-Glycerol 3-phosphate + CDPdiacylglycerol => H+ + CMP + Phosphatidylglycerophosphate in the cytosol. CDPdiacylglycerol:sn-glycerol-3-phosphate 3-phosphatidyltransferase, encoded by GSU1825.
- H2O + Phosphatidylglycerophosphate => Phosphate + Phosphatidylglycerol in the cytosol. Phosphatidylglycerophosphate phosphohydrolase, encoded by GSU0142.
- CDPdiacylglycerol + Phosphatidylglycerol => H+ + CMP + Cardiolipin in the cytosol. cardiolipin synthetase, encoded by GSU3384_or_GSU3372_or_GSU0482.
- L-Serine + CDPdiacylglycerol => H+ + CMP + Phosphatidylserine in the cytosol. CDPdiacylglycerol-serine O-phosphatidyltransferase, encoded by GSU1907.
- H+ + Phosphatidylserine => CO2 + Phosphatidylethanolamine in the cytosol. phosphatidylserine decarboxylase, encoded by PSDC.
- H2O + Phosphonoacetate => Acetate + Phosphate in the cytosol. phosphonoacetate hydrolase, encoded by PPACH.
- ATP + Diphosphate => ADP + Inorganic triphosphate in the cytosol. polyphosphate kinase, encoded by GSU3323.
- H2O + N1-(5-Phospho-alpha-D-ribosyl)-5,6-dimethylbenzimidazole => Phosphate + N1-(alpha-D-ribosyl)-5,6-dimethylbenzimidazole in the cytosol. alpha-ribazole-5-phosphatase, encoded by GSU3007.
- Adenosine-GDP-cobinamide + N1-(alpha-D-ribosyl)-5,6-dimethylbenzimidazole => H+ + Cobamide coenzyme + GMP in the cytosol. cobalamin-5'-phosphate synthase, encoded by COBPS.
- Reduced dithiothreitol + L-Selenocysteine => H+ + L-Alanine + Selenide + Oxidized dithiothreitol in the cytosol. selenocysteine lyase, encoded by SECYSL.
- H2O + ATP + Selenide => H+ + AMP + Phosphate + Selenophosphate in the cytosol. selenide, water dikinase, encoded by SEPPS.
- H+ + L-Alanine + Pimeloyl-CoA <=> CoA + 8-Amino-7-oxononanoate + CO2 in the cytosol. 8-amino-7-oxononanoate synthase, encoded by GSU2629.
- 8-Amino-7-oxononanoate + S-Adenosyl-L-methionine <=> S-Adenosyl-4-methylthio-2-oxobutanoate + 7,8-Diaminononanoate in the cytosol. adenosylmethionine-8-amino-7-oxononanoate transaminase, encoded by GSU1582.
- L-Seryl-tRNA(Ser) + Selenophosphate => H+ + Phosphate + L-Selenocysteinyl-tRNA(Sec) in the cytosol. L-seryl-tRNA selenium transferase, encoded by SERTRST.
- 2 H+ + 2 Superoxide => O2 + Hydrogen peroxide in the cytosol. superoxide dismutase, encoded by GSU1158.
- Squalene => Diploptene in the cytosol. squalene hopene cyclase, encoded by SQHOC1.
- H2O + Squalene => 22-Hopanol in the cytosol. squalene hopene cyclase, encoded by SQHOC2.
- H2O + ATP + 2,3-Bis(3-hydroxytetradecanoyl)-D-glucosaminyl-1,6-beta-D-2,3-bis(3-hydroxytetradecanoyl)-beta-D-glucosaminyl 1-phosphate => H+ + ADP + Phosphate + 2,3,2'3'-Tetrakis(3-hydroxytetradecanoyl)-D-glucosaminyl-1,6-beta-D-glucosamine 1,4'-bisphosphate in the cytosol. ATP:2,3,2',3'-tetrakis(3-hydroxytetradecanoyl)-D-glucosaminyl-beta-             $D-1,6-glucosaminyl-beta-phosphate 4-O'-phosphotransferase, encoded by GSU2258.
- NAD+ + O-Phospho-4-hydroxy-L-threonine => H+ + NADH + 2-Amino-3-oxo-4-phosphonooxybutyrate in the cytosol. NAD-dependent threonine 4-phosphate dehydrogenase, encoded by GSU0115.
- L-Allo-threonine => Glycine + Acetaldehyde in the cytosol. L-allo-threonine aldolase, encoded by GSU3162.
- H2O + XTP => H+ + Diphosphate + Xanthosine 5'-phosphate in the cytosol. XTP pyrophosphatase, encoded by XTPASE.
- Antimonite => in the extracellular space. Antimonite exchange, encoded by EX_antim(e).
- Arsenate => in the extracellular space. Arsenate exchange, encoded by EX_arsna(e).
- arsenite => in the extracellular space. arsenite exchange, encoded by EX_arsni2(e).
- L-Cysteine => in the extracellular space. L-Cysteine exchange, encoded by EX_cys-L(e).
- D-Glucose => in the extracellular space. D-Glucose exchange, encoded by EX_glc(e).
- L-Glutamine => in the extracellular space. L-Glutamine exchange, encoded by EX_gln-L(e).
- L-Isoleucine => in the extracellular space. L-Isoleucine exchange, encoded by EX_ile-L(e).
- D-Lactate => in the extracellular space. D-lactate exchange, encoded by EX_lac-D(e).
- L-Lactate => in the extracellular space. L-Lactate exchange, encoded by EX_lac-L(e).
- L-Leucine => in the extracellular space. L-Leucine exchange, encoded by EX_leu-L(e).
- L-Lysine => in the extracellular space. L-Lysine exchange, encoded by EX_lys-L(e).
- L-Malate => in the extracellular space. L-Malate exchange, encoded by EX_mal-L(e).
- L-Proline => in the extracellular space. L-Proline exchange, encoded by EX_pro-L(e).
- Sulfur => in the extracellular space. Sulfur exchange, encoded by EX_s(e).
- L-Valine => in the extracellular space. L-Valine exchange, encoded by EX_val-L(e).
- tungstate => in the extracellular space. tungstate exchange, encoded by EX_wo4(e).
- NAD+ + H2 <=> H+ + NADH in the cytosol. hydrogen dehydrogenase, encoded by GSU0121_or_GSU0122_or_GSU0123_or_GSU2418_or_GSU2419_or_GSU2718_or_GSU2719_or_GSU2720_or_GSU2721_or_GSU2722.
- H2O + 2 Ferricytochrome c + Isoquinoline <=> 2 H+ + 2 Ferrocytochrome c + Isoquinolin-1(2H)-one in the cytosol. isoquinoline 1-oxidoreductase, encoded by IQNLOR.
- 2 H+ + 2 Ferrocytochrome c + Hydrogen peroxide => 2 H2O + 2 Ferricytochrome c in the cytosol. cytochrome-c peroxidase, encoded by GSU2813_or_GSU0466.
- 8 H+ + 6 Ferrocytochrome c + Nitrite => 2 H2O + Ammonium + 6 Ferricytochrome c in the cytosol. nitrite reductase, encoded by GSU3154_or_GSU3155.
- H2O + ferrodoxin (oxidized form 4:2) + Carbon monoxide => 2 H+ + CO2 + ferrodoxin (reduced form 4:2) in the cytosol. carbon-monoxide dehydrogenase, encoded by GSU2097_or_GSU2098.
- 16 H2O + 16 ATP + 4 ferrodoxin (reduced form 4:2) + N2 => 6 H+ + 16 ADP + 16 Phosphate + 4 ferrodoxin (oxidized form 4:2) + 2 Ammonium + H2 in the cytosol. nitrogenase, encoded by GSU2819_or_GSU2820_or_GSU2821_or_GSU2804_or_GSU2805_or_GSU2806.
- 2 NADPH + 2 S-Adenosyl-L-methionine + 2 ferrodoxin (oxidized form 4:2) + Coproporphyrinogen III => 2 H+ + 2 NADP+ + 2 CO2 + 2 ferrodoxin (reduced form 4:2) + 2 5'-Deoxyadenosine + 2 L-Methionine + Protoporphyrinogen IX in the cytosol. Oxygen Independent coproporphyrinogen-III oxidase, encoded by GSU3059_or_GSU0030_or_GSU2227.
- 2 H+ + NADPH + 1-Pyrroline-5-carboxylate => NADP+ + L-Proline in the cytosol. pyrroline-5-carboxylate reductase, encoded by P5CRy.
- L-Proline + FAD => H+ + 1-Pyrroline-5-carboxylate + FADH2 in the cytosol. proline oxidase, encoded by PRO1z.